Ubiquinone and other terpenoid-quinone biosynthesis in Lactiplantibacillus plantarum WCFS1
Subsystem of LPL_RA4 (Devlin-Moyer/macaw), a genome-scale metabolic model of Lactiplantibacillus plantarum WCFS1. It holds 9 reactions and 13 genes.

- 2-Oxoglutarate + L-Tyrosine ⇌ L-Glutamate + 3-(4-Hydroxyphenyl)pyruvate in the system. L-tyrosine:2-oxoglutarate aminotransferase (EC 2.6.1.1, 2.6.1.5, 2.6.1.9, 2.6.1.57), encoded by lp_1739 or lp_1410 or lp_2551.
- 3-Octaprenyl-4-hydroxybenzoate ⇌ CO2 + 2-Octaprenylphenol in the system. 3-octaprenyl-4-hydroxybenzoate carboxy-lyase (EC 4.1.1.98), encoded by lp_2945 or lp_0271.
- S-Adenosyl-L-methionine + 2-Octaprenyl-6-methoxy-1,4-benzoquinone ⇌ S-Adenosyl-L-homocysteine + 2-Octaprenyl-3-methyl-6-methoxy-1,4-benzoquinone in the system. R04990 (EC 2.1.1.201), encoded by lp_3431.
- S-Adenosyl-L-methionine + 2-Demethylmenaquinone ⇌ S-Adenosyl-L-homocysteine + Menaquinone in the system. S-adenosyl-L-methione:demethylmenaquinone methyltransferase (EC 2.1.1.163), encoded by lp_3431.
- S-Adenosyl-L-methionine + 2-Phytyl-1,4-naphthoquinone ⇌ S-Adenosyl-L-homocysteine + Phylloquinone in the system. rxn04674 (EC 2.1.1.163), encoded by lp_3431.
- NADH + H+ + Phylloquinone ⇌ NAD+ + Phylloquinol in the system. NADH:phylloquinone oxidoreductase (EC 1.6.5.2), encoded by lp_3236 or lp_3239 or lp_3343.
- NADH + H+ + Menaquinone ⇌ NAD+ + Menaquinol in the system. NADH:menaquinone oxidoreductase (EC 1.6.5.2), encoded by lp_3236 or lp_3239 or lp_3343.
- 1,4-Dihydroxy-2-naphthoate + all-trans-Octaprenyl diphosphate ⇌ CO2 + Diphosphate + 2-Demethylmenaquinone in the system. all-trans-polyprenyl diphosphate:1,4-dihydroxy-2-naphthoate polyprenyltransferase (EC 2.5.1.74), encoded by lp_1135 or lp_1715 or lp_1546.
- H2O + 6-Amino-6-deoxyfutalosine ⇌ Adenine + Dehypoxanthine futalosine in the system. 6-amino-6-deoxyfutalosine ribohydrolase (EC 3.2.2.30), encoded by lp_2181.

Genes: lp_1739, lp_1410, lp_2551, lp_3236, lp_3239, lp_3343, lp_2945, lp_0271, lp_3431, lp_1135, lp_1715, lp_1546, lp_2181